Amino Acid Metabolism in an organism or community that the file does not name
Subsystem of AA3 (Toepfer-Lab/C7-maize-syncom), a genome-scale metabolic model of an organism or community that the file does not name. It holds 28 reactions and 7 genes.
The model file names no subsystems; reactions are grouped by the subsystem or pathway that their identifiers have in BiGG, VMH, KEGG or MetaCyc, so a group may be only a fragment of its pathway.

reaction | equation | compartment | EC | gene rule | PMID
2ACLMM: 2-Acetolactate methylmutase | (S)-2-Acetolactate => 2-Oxo-3-hydroxyisovalerate | cytosol | - | WP_079236387.1 | -
KARA4: (R)-2,3-Dihydroxy-3-methylbutanoate:NADP+ oxidoreductase | (R)-2,3-Dihydroxy-3-methylbutanoate + NADP+ <=> 2-Oxo-3-hydroxyisovalerate + H+ + NADPH | cytosol | - | WP_079236387.1 | -
AMPEP1: Aminopeptidase | Gly asn L + H2O <=> L-Asparagine + Glycine | cytosol | - | WP_079238443.1 | -
AMPEP10: Aminopeptidase | Gly asp L + H2O <=> L-Aspartate + Glycine | cytosol | - | WP_079238443.1 | -
AMPEP13: Aminopeptidase | Ala L asp L + H2O <=> L-Alanine + L-Aspartate | cytosol | - | WP_079238443.1 | -
ALAD_L: L-alanine dehydrogenase | L-Alanine + H2O + NAD+ => H+ + NADH + Ammonium + Pyruvate | cytosol | 1.4.1.1 | WP_079236720.1 | -
AMPEP12: Aminopeptidase | Ala-Gln + H2O <=> L-Alanine + L-Glutamine | cytosol | - | WP_079238443.1 | -
AMPEP14: Aminopeptidase | H+ + H2O + Met L ala L C8H16N2O3S <=> L-Alanine + L-Methionine | cytosol | - | WP_079238443.1 | -
AMPEP2: Aminopeptidase | Ala-L-Thr-L + H2O <=> L-Alanine + L-Threonine | cytosol | - | WP_079238443.1 | -
AMPEP4: Aminopeptidase | L-alanylglycine + H2O <=> L-Alanine + Glycine | cytosol | - | WP_079238443.1 | -
AMPEP5: Aminopeptidase | Ala L glu L + H2O <=> L-Alanine + L-Glutamate | cytosol | - | WP_079238443.1 | -
AMPEP6: Aminopeptidase | Ala-Leu + H2O <=> L-Alanine + L-Leucine | cytosol | - | WP_079238443.1 | -
AMPEP7: Aminopeptidase | Ala-His + H2O <=> L-Alanine + L-Histidine | cytosol | - | WP_079238443.1 | -
GLYLEUAP: Gly-Leu aminopeptidase | H2O + Gly-Leu <=> Glycine + L-Leucine | cytosol | - | WP_079238443.1 | -
AMPEP3: Aminopeptidase | Gly-Gln + H2O <=> L-Glutamine + Glycine | cytosol | - | WP_079238443.1 | -
PLPS: Pyridoxal-5-phosphate synthase | Glyceraldehyde 3-phosphate + L-Glutamine + Alpha-D-Ribose 5-phosphate => L-Glutamate + H+ + 3 H2O + Phosphate + Pyridoxal 5'-phosphate | cytosol | - | WP_079236024.1 and WP_099051967.1 | -
AMPEP8: Aminopeptidase | Gly glu L + H2O <=> L-Glutamate + Glycine | cytosol | - | WP_079238443.1 | -
ORNTAC: Ornithine transacetylase | N2-Acetyl-L-ornithine + L-Glutamate <=> N-Acetyl-L-glutamate + Ornithine | cytosol | 2.3.1.35 | WP_079237156.1 | -
AMPEP9: Aminopeptidase | Gly-Met + H2O <=> Glycine + L-Methionine | cytosol | - | WP_079238443.1 | -
GLYCYSAP: Gly-Cys aminopeptidase | H2O + Gly-Cys <=> L-Cysteine + Glycine | cytosol | - | WP_079238443.1 | -
GLYPHEAP: Gly-Phe aminopeptidase | H2O + Gly-Phe <=> Glycine + L-Phenylalanine | cytosol | - | WP_079238443.1 | -
GLYTYRAP: Gly-Try aminopeptidase | H2O + Gly-Tyr <=> Glycine + L-Tyrosine | cytosol | - | WP_079238443.1 | -
AMPEP11: Aminopeptidase | H2O + Gly pro L C7H12N2O3 => Glycine + H+ + L-Proline | cytosol | - | WP_079238443.1 | -
AMPEP15: Aminopeptidase | H2O + Proline-histidine-glutamine tripeptide => L-Glutamate + L-Histidine + L-Proline | cytosol | - | WP_079238443.1 | -
AMPEP16: Aminopeptidase | H2O + Lysine-glutamine-glycine tripeptide => L-Glutamate + Glycine + L-Lysine | cytosol | - | WP_079238443.1 | -
AMPEP17: Aminopeptidase | Glycine-glycine-glutamine tripeptide + H2O => L-Glutamine + 2 Glycine | cytosol | - | WP_079238443.1 | -
AMPEP18: Aminopeptidase | H2O + Serine-glutamine-glycine tripeptide => L-Glutamate + Glycine + L-Serine | cytosol | - | WP_079238443.1 | -
PUTA3 | L-Glutamate 5-semialdehyde + H2O + NAD+ => L-Glutamate + 2 H+ + NADH | cytosol | 1.2.1.88, 1.5.1.12 | WP_079237705.1 | -